AGORA2 Salmonella enterica subsp enterica serovar Agona str 10 A 05: Fluorobenzoate degradation
Organism: Salmonella enterica subsp enterica serovar Agona str 10 A 05
3 reactions and 1 gene.

reaction | equation | compartment | EC | gene rule | PMID
3-fluorocyclohexadiene-cis,cis-1,2-diol-1-carboxylate:NAD+oxidoreductase (decarboxylating) | 3-Fluorocyclohexadiene-cis,cis-1,2-diol-1-carboxylate + Nicotinamide adenine dinucleotide → 3-Fluorocatechol + Carbon dioxide + Nicotinamide adenine dinucleotide - reduced | cytosol | - | WP_001112174.1 | -
4-fluorocyclohexadiene-cis,cis-1,2-diol-1-carboxylate:NAD+oxidoreductase (decarboxylating) | 4-Fluorocyclohexadiene-cis,cis-1,2-diol-1-carboxylate + Nicotinamide adenine dinucleotide ⇌ 4-Fluorocatechol + Carbon dioxide + Nicotinamide adenine dinucleotide - reduced | cytosol | - | WP_001112174.1 | -
5-Fluorocyclohexadiene-cis,cis-1,2-diol-1-carboxylate:NAD+oxidoreductase (decarboxylating) | 5-Fluorocyclohexadiene-cis,cis-1,2-diol-1-carboxylate + Nicotinamide adenine dinucleotide ⇌ 4-Fluorocatechol + Carbon dioxide + Nicotinamide adenine dinucleotide - reduced | cytosol | - | WP_001112174.1 | -